One subsystem of Morganella_morganii_subsp_morganii_KT (opencobra/cobratoolbox), a genome-scale metabolic model of Morganella morganii: 3 reactions and 2 genes.

1. glucose-1-phosphate thymidylyltransferase, EC 2.7.7.24
   H+ + dTTP + D-Glucose 1-phosphate -> Diphosphate + dTDP-glucose(2-)  (cytosol)
   Genes: g.24411.CDS.428

2. dTDPglucose 4,6-dehydratase, EC 4.2.1.46
   dTDP-glucose(2-) -> H2O + dTDP-4-dehydro-6-deoxy-alpha-D-glucose(2-)  (cytosol)
   Genes: g.24411.CDS.473

3. dTDP-4-dehydrorhamnose 3,5-epimerase, EC 5.1.3.13
   dTDP-4-dehydro-6-deoxy-alpha-D-glucose(2-) -> dTDP-4-dehydro-6-deoxy-L-mannose(2-)  (cytosol)
   Genes: unknown gene

Subsystem: Nucleotide sugar metabolism